model (mjenior/Klebsiella_2021): Oxidative Phosphorylation
Organism: Klebsiella pneumoniae subsp. pneumoniae MGH 78578
6 reactions and 34 genes.
The model file names no subsystems; reactions are grouped by the subsystem or pathway that their identifiers have in BiGG, VMH, KEGG or MetaCyc, so a group may be only a fragment of its pathway.

reaction | equation | compartment | EC | gene rule | PMID
ATP synthase (four protons for one ATP) (periplasm) | ADP C10H12N5O10P2 [cytosol] + 4 H+ [periplasm] + Phosphate [cytosol] → ATP C10H12N5O13P3 [cytosol] + H2O [cytosol] + 3 H+ [cytosol] | several | 3.6.3.14 | (atpF and atpD and atpI and atpA and atpB and atpG and atpE and atpH and atpC) or (atpF and atpD and atpA and atpB and atpG and atpE and atpH and atpC) | -
Cytochrome oxidase bo3 (ubiquinol-8: 4 protons) (periplasm) | 4 H+ [cytosol] + 0.5 O2 [cytosol] + Ubiquinol-8 [cytosol] → H2O [cytosol] + 4 H+ [periplasm] + Ubiquinone-8 [cytosol] | several | - | cyoD and cyoA and cyoC and cyoB | -
NADH dehydrogenase (ubiquinone-8 & 3 protons) (periplasm) | 4 H+ [cytosol] + NADH [cytosol] + Ubiquinone-8 [cytosol] → 3 H+ [periplasm] + NAD+ [cytosol] + Ubiquinol-8 [cytosol] | several | 1.6.5.3 | nuoM and nuoJ and nuoB and nuoN and nuoF and nuoI and nuoK and nuoC and nuoG and nuoH and nuoA and nuoE and nuoL | -
Polyphosphate kinase | ADP C10H12N5O10P2 + Diphosphate → ATP C10H12N5O13P3 + Phosphate | cytosol | - | ppk | -
Succinate dehydrogenase (irreversible) | Ubiquinone-8 + Succinate ⇌ Fumarate + Ubiquinol-8 | cytosol | - | sdhB and sdhD and sdhC and sdhA | -
Thioredoxin reductase (NADPH) | H+ + NADPH + Oxidized thioredoxin → NADP+ + Reduced thioredoxin | cytosol | 1.8.1.9, 1.6.4.5 | (trxB and trxA) or trxC | -